One subsystem of Generated by homology with MetaCyc database (JunGeng/Microbiota-D3), a genome-scale metabolic model of Roseburia inulinivorans DSM 16841: 5 reactions and 3 genes.

1. glycocholate hydrolase, EC 3.5.1.24
   glycocholate + H2O → cholate + glycine  (system)
   Genes: bsh [WP_007882397.1] or bsh [WP_007887599.1] or bsh [WP_007890377.1]

2. 12alpha-hydroxy-3-oxochol-4,6-dien-24-oyl-CoA 6-reductase, EC 1.3.1.114
   12alpha-hydroxy-3-oxochol-4,6-dien-24-oyl-CoA + NADH + H+ → 12alpha-hydroxy-3-oxochol-4-en-24-oyl-CoA + NAD+  (system)
   Genes: LK408_RS18405 [WP_007882855.1] or LK408_RS17665 [WP_007890069.1]

3. 12alpha-hydroxy-3-oxochol-4-en-24-oyl-CoA 4-reductase, EC 1.3.1.114
   12alpha-hydroxy-3-oxochol-4-en-24-oyl-CoA + NADH + H+ → 12alpha-hydroxy-3-oxocholan-24-oyl-CoA + NAD+  (system)
   Genes: LK408_RS18405 [WP_007882855.1] or LK408_RS17665 [WP_007890069.1]

4. 3-oxochol-4,6-dien-24-oyl-CoA 6-reductase, EC 1.3.1.114
   3-oxochol-4,6-dien-24-oyl-CoA + NADH + H+ → 3-oxochol-4-en-24-oyl-CoA + NAD+  (system)
   Genes: LK408_RS18405 [WP_007882855.1] or LK408_RS17665 [WP_007890069.1]

5. 3-oxochol-4-en-24-oyl-CoA 4-reductase, EC 1.3.1.114
   3-oxochol-4-en-24-oyl-CoA + NADH + H+ → 3-oxocholan-24-oyl-CoA + NAD+  (system)
   Genes: LK408_RS18405 [WP_007882855.1] or LK408_RS17665 [WP_007890069.1]

Subsystem: bile acids degradation